Lipopolysaccharide biosynthesis in Hoylesella marshii DSM 16973 = JCM 13450
Subsystem of 862515.4 (emmamglass/ProbioticsAndWomensHealth), a genome-scale metabolic model of Hoylesella marshii DSM 16973 = JCM 13450. It holds 14 reactions and 17 genes.
The model file names no subsystems; reactions are grouped by the subsystem or pathway that their identifiers have in BiGG, VMH, KEGG or MetaCyc, so a group may be only a fragment of its pathway.
The model names genes by KEGG entries, such as pro:HMPREF0669_00437. These are probably homologs, not this organism's own genes.

1. 2-Dehydro-3-deoxy-D-octonate-8-phosphate (rxn32365_c), EC 2.5.1.55, 4.1.2.16
   D-Arabinose5-phosphate + H2O + Phosphoenolpyruvate => Phosphate + 3-Deoxy-D-manno-octulosonate8-phosphate  (cytosol)
   Genes: pro:HMPREF0669_00437

2. 3-Deoxy-Manno-Octulosonate-8-Phosphatase (rxn32076_c), EC 3.1.3.45
   3-Deoxy-D-manno-octulosonate8-phosphate + H2O => KDO + Phosphate  (cytosol)
   Genes: peo:AS203_06685

3. CTP:3-deoxy-D-manno-octulosonate cytidylyltransferase (rxn02405_c), EC 2.7.7.38
   CTP + KDO => CMP-KDO + PPi + H+  (cytosol)
   Genes: lyj:FKV23_08795 or poc:NCTC13071_01407

4. Cmp-3-Deoxy-D-Manno-Oct-2-Ulosonate:(Kdo)-Lipid Iva 3-Deoxy-D-Manno-Oct-2-Ulosonate Transferase (rxn03439_c), EC 2.4.99.13
   CMP-KDO + KDO-lipid IV(A) <=> kdo2-lipid iva + CMP + H+  (cytosol)
   Genes: pdt:Prede_0190

5. LAUROYLACYLTRAN-RXN (rxn20026_c), EC 2.3.1.-, 2.3.1.241
   kdo2-lipid iva + Dodecanoyl-ACP <=> Lauroyl-KDO2-lipid IV(A) + ACP  (cytosol)
   Genes: pro:HMPREF0669_00911 or gsu:GSU0243

6. Endotoxin Synthesis (myristoyl transferase) (rxn06848_c), EC 2.3.1.-
   kdo2-lipid a + ACP <=> Lauroyl-KDO2-lipid IV(A) + Myristoyl-ACP  (cytosol)
   Genes: btrh:F543_17070

7. (3R)-3-Hydroxymyristoyl-[Acyl-Carrier Protein]:Udp-3-O-[(3R)-3-Hydroxymyristoyl]-Alpha-D-Glucosamine N-Acetyltransferase (rxn06723_c), EC 2.3.1.191
   UDP-2,3-bis(3-hydroxytetradecanoyl)glucosamine + ACP <=> UDP-3-O-(beta-hydroxymyristoyl)-D-glucosamine + HMA  (cytosol)
   Genes: pdn:HMPREF9137_0003

8. LpxC deacetylase (rxn31098_c), EC 3.5.1.108
   H2O + UDP-3-O-(beta-hydroxymyristoyl)-N-acetylglucosamine <=> Acetate + UDP-3-O-(beta-hydroxymyristoyl)-D-glucosamine  (cytosol)
   Genes: pru:PRU_0707

9. (R)-3-Hydroxytetradecanoly-[Acyl-Carrier-Protein]:Udp-N-Acetyl-Glucosamine 3-O-(3-Hydroxytetradecanoyl)Transferase (rxn06729_c), EC 2.3.1.129
   UDP-N-acetylglucosamine + H+ + HMA <=> UDP-3-O-(beta-hydroxymyristoyl)-N-acetylglucosamine + ACP  (cytosol)
   Genes: pdt:Prede_0554 or pmz:HMPREF0659_A5478

10. Cmp-3-Deoxy-D-Manno-Oct-2-Ulosonate:Lipid Iva 3-Deoxy-D-Manno-Oct-2-Ulosonate Transferase (rxn03182_c), EC 2.4.99.12
   Lipid IV(A) + CMP-KDO <=> KDO-lipid IV(A) + CMP + H+  (cytosol)
   Genes: pdt:Prede_0190

11. Atp:(Kdo)-Lipid Iva 3-Deoxy-Alpha-D-Manno-Oct-2-Ulopyranose 4-Phosphotransferase (rxn21639_c), EC 2.7.1.166
   ATP + KDO-lipid IV(A) <=> 4-O-Phospho-alpha-Kdo-(2->6)-lipid IVA + ADP + H+  (cytosol)
   Genes: pca:Pcar_1269

12. Udp-2,3-Diacylglucosamine Pyrophosphatase (rxn20046_c), EC 3.6.1.54
   H2O + UDP-2,3-bis(3-hydroxytetradecanoyl)glucosamine => 2 H+ + UMP + Lipid X  (cytosol)
   Genes: peo:AS203_01225

13. Udp-2,3-Bis(3-Hydroxytetradecanoyl)Glucosamine:2,3-Bis-(3-Hydroxytetradecanoyl)-Alpha-D-Glucosaminyl-1-Phosphate 2,3-Bis(3-Hydroxytetradecanoyl)-Glucosaminyltransferase (rxn03159_c), EC 2.4.1.182
   Lipid X + UDP-2,3-bis(3-hydroxytetradecanoyl)glucosamine <=> Lipid A disaccharide + UDP  (cytosol)
   Genes: pit:PIN17_A0109 or bacc:BRDCF_p905

14. Lipid-A 4'-Kinase (rxn27286_c), EC 2.7.1.130
   Lipid A disaccharide + ATP <=> ADP + H+ + Lipid IV(A)  (cytosol)
   Genes: pdt:Prede_1994